Pathway: Sulfur relay system - Acinetobacter sp. ASP199
KEGG pathway acaq04122
Organism: Acinetobacter sp. ASP199 (Prokaryotes > Bacteria > other Gammaproteobacteria > Acinetobacter)
Derived from the reference map by orthology, which does not show that the pathway is active here.
Only part of this genome's gene assignments is listed here.
Class: Genetic Information Processing > Folding, sorting and degradation

Ubiquitin and ubiquitin-like proteins (Ubls) are signalling messengers that control many cellular functions, such as cell proliferation, apoptosis, and DNA repair. It is suggested that Ub-protein modification evolved from prokaryotic sulfurtransfer systems. Molybdenum cofactor (Moco) and thiamin are sulfur-containing cofactors whose biosynthesis includes a key sulfur transfer step that uses unique sulfur carrier proteins, MoaD and ThiS. Ubiquitin, MoaD, and ThiS are all structurally related proteins whose C-termini are activated through adenylation by homologous E1-like enzymes. s2T biosynthesis may share similar chemistry with Moco and thiamin synthesis. In Saccharomyces cerevisiae, Urm1 and Uba4 function as part of a ubl protein conjugation system, though they have sequence homology to bacterial sulfur-transfer enzymes and the ability to function in sulfur transfer.

## Interactions and regulation (reference wiring, genes placed by orthology)
tusA activates tusD.

## Genes
tusA (IHE35_01520): tRNA 2-thiouridine synthesizing protein A [K04085; EC 2.8.1.-]
tusD (IHE35_06455): tRNA 2-thiouridine synthesizing protein D [K07235; EC 2.8.1.-]
